A KEGG organism pathway
Organism: Lysobacter sp. CW239 (Prokaryotes > Bacteria > other Gammaproteobacteria > Lysobacter)
The steps and any description are KEGG's general ones. This genome's genes are matched to them by orthology.
Only part of this genome's gene assignments is listed here.

[Reaction sequence 1 (genes listed for only part of it)]
(1) Phosphoenolpyruvate + D-Erythrose 4-phosphate => 2-Dehydro-3-deoxy-D-arabino-heptonate 7-phosphate. Reaction R01826.
(2) 2-Dehydro-3-deoxy-D-arabino-heptonate 7-phosphate => 3-Dehydroquinate. Reaction R03083.
(3) 3-Dehydroquinate <=> 3-Dehydroshikimate. 3-Dehydroquinate <=> 3-Dehydroshikimate + H2O (R03084, EC 4.2.1.10). Catalysed by 3-dehydroquinate dehydratase II: aroQ (H2514_11210).
(4) 3-Dehydroshikimate <=> Shikimate. Shikimate + NADP+ <=> 3-Dehydroshikimate + NADPH + H+ (R02413, EC 1.1.1.25). Catalysed by shikimate dehydrogenase: aroE (H2514_12810).
(5) Shikimate => Shikimate 3-phosphate. Reaction R02412.
(6) Shikimate 3-phosphate <=> 5-O-(1-Carboxyvinyl)-3-phosphoshikimate. Phosphoenolpyruvate + Shikimate 3-phosphate <=> Orthophosphate + 5-O-(1-Carboxyvinyl)-3-phosphoshikimate (R03460, EC 2.5.1.19). Catalysed by 3-phosphoshikimate 1-carboxyvinyltransferase: aroA (H2514_07785).
(7) 5-O-(1-Carboxyvinyl)-3-phosphoshikimate => Chorismate. 5-O-(1-Carboxyvinyl)-3-phosphoshikimate <=> Chorismate + Orthophosphate (R01714, EC 4.2.3.5). Catalysed by chorismate synthase: aroC (H2514_08480).

[Further reactions]
1-(2-Carboxyphenylamino)-1-deoxy-D-ribulose 5-phosphate <=> Indoleglycerol phosphate. 1-(2-Carboxyphenylamino)-1-deoxy-D-ribulose 5-phosphate <=> Indoleglycerol phosphate + CO2 + H2O (R03508, EC 4.1.1.48). Catalysed by indole-3-glycerol phosphate synthase: trpC (H2514_01415).
Phenylpyruvate <=> L-Phenylalanine. L-Phenylalanine + 2-Oxoglutarate <=> Phenylpyruvate + L-Glutamate (R00694, EC 2.6.1.1, 2.6.1.57, 2.6.1.9). Catalysed by aspartate aminotransferase: H2514_02940; histidinol-phosphate aminotransferase: H2514_08700; aromatic-amino-acid transaminase: H2514_07835.
3-(4-Hydroxyphenyl)pyruvate <=> L-Tyrosine. L-Tyrosine + 2-Oxoglutarate <=> 3-(4-Hydroxyphenyl)pyruvate + L-Glutamate (R00734, EC 2.6.1.1, 2.6.1.57, 2.6.1.9). Catalysed by aspartate aminotransferase: H2514_02940; histidinol-phosphate aminotransferase: H2514_08700; aromatic-amino-acid transaminase: H2514_07835.
Prephenate => L-Arogenate. Oxaloacetate + L-Arogenate <=> L-Aspartate + Prephenate (R01731, EC 2.6.1.57). Catalysed by aromatic-amino-acid transaminase: H2514_07835.

Name of this pathway: Phenylalanine, tyrosine and tryptophan biosynthesis - Lysobacter sp. CW239
KEGG pathway lyw00400
Class: Metabolism > Amino acid metabolism

[Modules complete in this genome]
Shikimate pathway, phosphoenolpyruvate + erythrose-4P => chorismate (M00022)
Tryptophan biosynthesis, chorismate => tryptophan (M00023)
